Histidine metabolism in Thermoanaerobacter tengcongensis (strain DSM 15242 / JCM 11007 / NBRC 100824 / MB4)
Subsystem of Path2Models BMID000000141234, a genome-scale metabolic model of Thermoanaerobacter tengcongensis (strain DSM 15242 / JCM 11007 / NBRC 100824 / MB4). It holds 16 reactions and 16 genes.
The model assigns no subsystems; reactions are grouped by the KEGG pathway of their KEGG reaction, so a group may be only a fragment of its pathway. Arrows are two-way because the pipeline did not curate directions.

reaction | equation | compartment | EC | gene rule | PMID
MNXR55662_i: 4-imidazolone-5-propanoate amidohydrolase | H(+) + H2O + 4-Imidazolone-5-propanoate <-> H(+) + N-formimidoyl-L-glutamate(1-) | intracellular | 3.5.2.7 | TTE0451 | -
MNXR32839_i: 5-Formiminotetrahydrofolate:L-glutamate N-formiminotransferase | L-glutamate + 5-formimidoyltetrahydrofolate(2-) <-> N-formimidoyl-L-glutamate(1-) + (6S)-5,6,7,8-tetrahydrofolate | intracellular | 2.1.2.5, 4.3.1.4 | TTE0450 | -
MNXR33152_i: N-Formimino-L-glutamate formiminohydrolase | H2O + N-formimidoyl-L-glutamate(1-) <-> formamide + L-glutamate | intracellular | 3.5.3.8 | TTE0450 | -
MNXR31722_i: 5-Amino-2-oxopentanoate:2-oxoglutarate aminotransferase | 3-(imidazol-4-yl)-2-oxopropyl phosphate(2-) + L-glutamate <-> L-histidinol phosphate(1-) + 2-oxoglutarate | intracellular | 2.6.1.9 | TTE2137 or MetaCyc_GJEB_685_MONOMER | -
MNXR2969_i: L-Histidinol-phosphate phosphohydrolase | L-histidinol(1+) + phosphate <-> L-histidinol phosphate(1-) + H2O | intracellular | 3.1.3.15 | TTE2610 | -
MNXR31741_i: R04558 | H(+) + D-erythro-1-(imidazol-4-yl)glycerol 3-phosphate(2-) + 5-amino-1-(5-phospho-D-ribosyl)imidazole-4-carboxamide(2-) + L-glutamate <-> 5-[(5-phospho-1-deoxy-D-ribulos-1-ylimino)methylamino]-1-(5-phospho-D-ribosyl)imidazole-4-carboxamide + L-glutamine zwitterion | intracellular | 2.4.2.-, 4.1.3.- | TTE2133 or TTE2135 | -
MNXR4439_i: N-(5'-Phospho-D-ribosylformimino)-5-amino-1- (5''-phospho-D-ribosyl)-4-imidazolecarboxamide ketol-isomerase | 1-(5-phospho-D-ribosyl)-5-[(5-phospho-D-ribosylamino)methylideneamino]imidazole-4-carboxamide(4-) <-> 5-[(5-phospho-1-deoxy-D-ribulos-1-ylimino)methylamino]-1-(5-phospho-D-ribosyl)imidazole-4-carboxamide | intracellular | 5.3.1.16 | TTE2134 | -
MNXR56038_i: 4,5-Dihydro-4-oxo-5-imidazolepropanoate hydro-lyase | H(+) + 4-Imidazolone-5-propanoate <-> H(+) + H2O + trans-urocanate | intracellular | 4.2.1.49 | TTE0449 | -
MNXR2963_i: L-histidine ammonia-lyase (urocanate-forming) | NH4(+) + trans-urocanate <-> L-histidine zwitterion | intracellular | 4.3.1.3 | TTE0844 | -
MNXR59227_i: L-histidinal:NAD+ oxidoreductase | H2O + L-histidinal + NAD(+) <-> 2 H(+) + NADH(2-) + L-histidine zwitterion | intracellular | 1.1.1.23 | TTE2138 | -
MNXR790_i: S-adenosyl-L-methionine:L-histidine N-methyltransferase | H(+) + S-adenosyl-L-homocysteine + N(pros)-methyl-L-histidine <-> L-histidine zwitterion + S-adenosyl-L-methionine | intracellular | 2.1.1.- | TTE1797 | -
MNXR58251_i: L-Histidinol:NAD+ oxidoreductase | H(+) + NADH(2-) + L-histidinal <-> L-histidinol(1+) + NAD(+) | intracellular | 1.1.1.23 | TTE2138 | -
MNXR55088_i: 1-(5-phospho-D-ribosyl)-ATP:diphosphate phospho-alpha-D-ribosyl-transferase | ATP + 5-phosphoribosyl diphosphate <-> diphosphate(3-) + 1-(5-phospho-D-ribosyl)-ATP | intracellular | 2.4.2.17 | TTE2139 or TTE2140 | -
MNXR4426_i: Phosphoribosyl-ATP pyrophosphohydrolase | H(+) + diphosphate(3-) + 1-(5-phosphoribosyl)-5'-AMP <-> 1-(5-phospho-D-ribosyl)-ATP + H2O | intracellular | 3.6.1.31 | TTE2132 | -
MNXR3090_i: D-erythro-1-(Imidazol-4-yl)glycerol 3-phosphate hydro-lyase | 3-(imidazol-4-yl)-2-oxopropyl phosphate(2-) + H2O <-> D-erythro-1-(imidazol-4-yl)glycerol 3-phosphate(2-) | intracellular | 4.2.1.19 | TTE2136 | -
MNXR4424_i: 1-(5-phospho-D-ribosyl)-AMP 1,6-hydrolase | 1-(5-phospho-D-ribosyl)-5-[(5-phospho-D-ribosylamino)methylideneamino]imidazole-4-carboxamide(4-) <-> 1-(5-phosphoribosyl)-5'-AMP + H2O | intracellular | 3.5.4.19 | TTE2132 | -

Genes: TTE0450, TTE0451, TTE0449, TTE0844, TTE2139, TTE2140, TTE2138, TTE2610, TTE2137, MetaCyc_GJEB_685_MONOMER, TTE2136, TTE2134, TTE2132, TTE2133, TTE2135, TTE1797